One subsystem of 1218173.9 (emmamglass/ProbioticsAndWomensHealth), a genome-scale metabolic model of Alkalihalobacillus alcalophilus ATCC 27647 = CGMCC 1.3604: 13 reactions and 23 genes.
The model file names no subsystems; reactions are grouped by the subsystem or pathway that their identifiers have in BiGG, VMH, KEGG or MetaCyc, so a group may be only a fragment of its pathway.
Identifiers like dco:SAMEA4475696_1400 are KEGG genes, often of other species, which seem to stand in for this genome's matching genes.

reaction | equation | compartment | EC | gene rule | PMID
maltose glucohydrolase | Maltose + H2O <=> 2 ALPHA-D-GLUCOSE | cytosol | 3.2.1.20 | dco:SAMEA4475696_1400 or aue:C5O00_11500 or bha:BH3868 or lan:Lacal_0669 | -
R06088 | H2O + Sucrose <=> FRUCTOSE + ALPHA-D-GLUCOSE | cytosol | 3.2.1.20, 3.2.1.26, 3.2.1.48 | dco:SAMEA4475696_1400 or aue:C5O00_11500 or kpj:N559_3834 or bha:BH3868 or gmc:GY4MC1_3773 or lan:Lacal_0669 | -
Alpha,Alpha-Trehalose-6-Phosphate Phosphoglucohydrolase | Trehalose 6-phosphate + H2O <=> ALPHA-D-GLUCOSE + 6-O-phosphonato-alpha-D-glucopyranose | cytosol | 3.2.1.122 | bpf:BpOF4_10350 | -
Hexokinase | ATP + FRUCTOSE <=> ADP + H+ + 6-O-phosphonato-beta-D-fructofuranose | cytosol | 2.7.1.1, 2.7.1.4 | pdg:BCM40_00940 or bhk:B4U37_20800 | -
1,4-alpha-D-Glucan:orthophosphate alpha-D-glucosyltransferase | Amylose + Glucose-1-phosphate <=> Starch + Phosphate | cytosol | 2.4.1.1 | bhk:B4U37_19775 or bpf:BpOF4_11160 or bkw:BkAM31D_19060 | -
D-Glucoside glucohydrolase | D-Glucoside + H2O <=> D-Glucose + ROH | cytosol | 3.2.1.21 | now:GBF35_11770 or pib:BBD41_12565 or lpk:LACPI_0678 or mfol:DXT68_14260 | -
Cellobiose Glucohydrolase | CELB + H2O <=> 2 beta-D-Glucose | cytosol | 3.2.1.21 | now:GBF35_11770 or pib:BBD41_12565 or lpk:LACPI_0678 or mfol:DXT68_14260 | -
rxn11965 | TRHL + Protein N-pros-phosphohistidine <=> Trehalose 6-phosphate + Protein histidine | cytosol | 2.7.1.69 | bkw:BkAM31D_03260 or bha:BH1515 | -
Protein-N(pai)-phosphohistidine:sugar N(pai)-phosphotransferase | Maltose + Protein N-pros-phosphohistidine <=> maltose-6-phosphate + Protein histidine | cytosol | 2.7.1.69 | bha:BH1515 | -
R06212 | Sucrose + Protein N-pros-phosphohistidine <=> 6-Phosphosucrose + Protein histidine | cytosol | 2.7.1.69 | bson:S101395_00369 | -
Beta-Fructofuranosidase | 6-Phosphosucrose + H2O <=> D-glucose-6-phosphate + D-Fructose | cytosol | 3.2.1.26 | kpj:N559_3834 or gmc:GY4MC1_3773 | -
UDP glucuronic epimerase | UDPglucuronate <=> UDPgalacturonate | cytosol | 5.1.3.6 | bcef:BcrFT9_04213 or deo:CAY53_10930 | -
Adenosine Diphosphate Glucose Pyrophosphorylase | ATP + Glucose-1-phosphate => ADPglucose + PPi | cytosol | 2.7.7.27 | bkw:BkAM31D_04245 or bkw:BkAM31D_04240 | -

Genes: dco:SAMEA4475696_1400, aue:C5O00_11500, bha:BH3868, lan:Lacal_0669, kpj:N559_3834, gmc:GY4MC1_3773, bhk:B4U37_19775, bpf:BpOF4_11160, bkw:BkAM31D_19060, pdg:BCM40_00940, bhk:B4U37_20800, bpf:BpOF4_10350, now:GBF35_11770, pib:BBD41_12565, lpk:LACPI_0678, mfol:DXT68_14260, bkw:BkAM31D_03260, bha:BH1515, bcef:BcrFT9_04213, deo:CAY53_10930, bkw:BkAM31D_04245, bkw:BkAM31D_04240, bson:S101395_00369

Subsystem: Starch and sucrose metabolism